Path2Models BMID000000142408: Cysteine and methionine metabolism
Organism: Staphylococcus aureus (strain JKD6159)
20 reactions and 19 genes.
The model assigns no subsystems; reactions are grouped by the KEGG pathway of their KEGG reaction, so a group may be only a fragment of its pathway. Arrows are two-way because the pipeline did not curate directions.

reaction | equation | compartment | EC | gene rule | PMID
ATP:L-aspartate 4-phosphotransferase | ATP + L-aspartate(1-) <-> 4-phosphonato-L-aspartic acid(2-) + ADP | intracellular | 2.7.2.4 | SAA6159_01194 or SAA6159_01259 | -
L-Aspartate-4-semialdehyde:NADP+ oxidoreductase (phosphorylating) | H(+) + 4-phosphonato-L-aspartic acid(2-) + NADPH <-> L-aspartate 4-semialdehyde + NADP(+) + phosphate | intracellular | 1.2.1.11 | SAA6159_01260 | -
L-Homoserine:NAD+ oxidoreductase | H(+) + NADH(2-) + L-aspartate 4-semialdehyde <-> L-homoserine zwitterion + NAD(+) | intracellular | 1.1.1.3 | SAA6159_01195 | -
L-homoserine:NADP+ oxidoreductase | H(+) + L-aspartate 4-semialdehyde + NADPH <-> L-homoserine zwitterion + NADP(+) | intracellular | 1.1.1.3 | SAA6159_01195 | -
Acetyl-CoA:L-homoserine O-acetyltransferase | CoA + O-acetyl-L-homoserine zwitterion <-> acetyl-CoA(4-) + L-homoserine zwitterion | intracellular | 2.3.1.31 | SAA6159_00012 | -
acetyl-CoA:L-serine O-acetyltransferase | CoA + O-acetyl-L-serine zwitterion <-> acetyl-CoA(4-) + L-serine | intracellular | 2.3.1.30 | SAA6159_00482 | -
L-Serine hydro-lyase | 2-aminoacrylic acid + H2O <-> L-serine | intracellular | 4.3.1.17 | SAA6159_02426 or SAA6159_02427 | -
3-Mercaptolactate:NAD+ oxidoreductase | H(+) + NADH(2-) + 3-mercaptopyruvate <-> NAD(+) + 3-Mercaptolactate | intracellular | 1.1.1.27 | SAA6159_00218 or SAA6159_02498 | -
Methylthioadenosine methylthioribohydrolase | adenine + 5-S-methyl-5-thio-alpha-D-ribofuranose <-> 5'-S-methyl-5'-thioadenosine + H2O | intracellular | 3.2.2.16, 3.2.2.9 | SAA6159_01534 | -
L-cystathionine L-homocysteine-lyase (deaminating; pyruvate-forming) | H2O + L-cystathionine dizwitterion <-> homocysteine zwitterion + NH4(+) + pyruvate | intracellular | 4.4.1.8 | SAA6159_00332 | -
5-Methyltetrahydropteroyltri-L-glutamate:L-homocysteine S-methyltransferase | homocysteine zwitterion + 5-methyltetrahydropteroyltri-L-glutamate(4-) <-> tetrahydropteroyltri-L-glutamate(4-) + L-methionine zwitterion | intracellular | 2.1.1.14 | SAA6159_00330 or SAA6159_00331 | -
ATP:L-methionine S-adenosyltransferase | H2O + ATP + L-methionine zwitterion <-> diphosphate(3-) + S-adenosyl-L-methionine + phosphate | intracellular | 2.5.1.6 | SAA6159_01708 | -
S-Adenosyl-L-methionine:L-homocysteine S-methyltransferase | H(+) + S-adenosyl-L-homocysteine + L-methionine zwitterion <-> homocysteine zwitterion + S-adenosyl-L-methionine | intracellular | 2.1.1.-, 2.1.1.10 | SAA6159_00331 or SAA6159_00330 | -
S-(5-deoxy-D-ribos-5-yl)-L-homocysteine homocysteine-lyase [(4S)-4,5-dihydroxypentan-2,3-dione-forming] | homocysteine zwitterion + (S)-4,5-dihydroxypentane-2,3-dione <-> S-(5-deoxy-D-ribos-5-yl)-L-homocysteine zwitterion | intracellular | 4.4.1.21 | SAA6159_02048 | -
S-Adenosyl-L-homocysteine homocysteinylribohydrolase | adenine + S-(5-deoxy-D-ribos-5-yl)-L-homocysteine zwitterion <-> S-adenosyl-L-homocysteine + H2O | intracellular | 3.2.2.9 | SAA6159_01534 | -
5-Methyltetrahydrofolate:L-homocysteine S-methyltransferase | L-methionine zwitterion + (6S)-5,6,7,8-tetrahydrofolate <-> homocysteine zwitterion + 5-methyltetrahydrofolate(2-) | intracellular | 2.1.1.13, 2.1.1.14 | SAA6159_00330 or SAA6159_00331 | -
Trimethylaminoacetate:L-homosysteine S-methyltransferase | homocysteine zwitterion + betaine <-> N,N-dimethylglycine zwitterion + L-methionine zwitterion | intracellular | 2.1.1.5 | SAA6159_00330 or SAA6159_00331 | -
L-Cystine L-Cysteine-lyase (deaminating) | H2O + L-cystine zwitterion <-> NH4(+) + pyruvate + 3-disulfanyl-L-alanine zwitterion | intracellular | 4.4.1.1, 4.4.1.8 | SAA6159_00332 | -
L-Cysteine hydrogen-sulfide-lyase (deaminating; pyruvate-forming) | H2O + L-cysteine zwitterion <-> H(+) + NH4(+) + pyruvate + hydrogen sulfide | intracellular | 4.1.99.1, 4.4.1.1, 4.4.1.8 | SAA6159_00332 | -
O3-acetyl-L-serine:hydrogen-sulfide 2-amino-2-carboxyethyltransferase | acetate + L-cysteine zwitterion <-> O-acetyl-L-serine zwitterion + hydrogen sulfide | intracellular | 2.5.1.47, 2.5.1.49, 2.5.1.65, 4.2.99.8 | SAA6159_00099 or SAA6159_00409 or SAA6159_00464 | -